One subsystem of AGORA2 Sarcina nov ERR1203929, a genome-scale metabolic model of Sarcina nov ERR1203929, version 2.01: 3 reactions and 2 genes.

1. 6, 7-Dihydropteridine Reductase, EC 1.5.1.34
   6,7-dihydrobiopterin + H+ + NADH -> NAD+ + 5,6,7,8-tetrahydrobiopterin  (cytosol)
   Genes: ERR1203929.contigs.RAST.CDS.285

2. GTP Cyclohydrolase I, EC 3.5.4.16
   GTP + H2O -> 7,8-dihydroneopterin 3-triphosphate(4-) + Formate + H+  (cytosol)
   Genes: ERR1203929.contigs.RAST.CDS.1438

3. NADPH:6, 7-Dihydropteridine Oxidoreductase Ec:1.5.1.34
   6,7-dihydrobiopterin + H+ + NADPH -> NADP+ + 5,6,7,8-tetrahydrobiopterin  (cytosol)
   Genes: ERR1203929.contigs.RAST.CDS.285

Genes: ERR1203929.contigs.RAST.CDS.285, ERR1203929.contigs.RAST.CDS.1438

Subsystem: Tetrahydrobiopterin metabolism